A KEGG organism pathway
Organism: Acidovorax carolinensis P4 (Prokaryotes > Bacteria > Betaproteobacteria > Acidovorax)
Derived from the reference map by orthology, which does not show that the pathway is active here.
Only part of this genome's gene assignments is listed here.

[Genes]
* CBP36_15020: arsenical pump-driving ATPase [K01551; EC 7.3.2.7, 7.3.-.-]
* ffs (CBP36_12750): signal recognition particle 4.5S RNA [K01983]
* CBP36_04455: signal recognition particle-docking protein FtsY [K03110]
* tatB (CBP36_15585): sec-independent protein translocase protein TatB [K03117]

This pathway is Protein export - Acidovorax carolinensis P4.
KEGG pathway acip03060
Class: Genetic Information Processing > Folding, sorting and degradation
